One subsystem of EMBL GEMs Anaerococcus tetradius ATCC 35098, a genome-scale metabolic model of Anaerococcus tetradius ATCC 35098: 13 reactions and 8 genes.
The model file names no subsystems; reactions are grouped by the subsystem or pathway that their identifiers have in BiGG, VMH, KEGG or MetaCyc, so a group may be only a fragment of its pathway.

reaction | equation | compartment | EC | gene rule | PMID
3-hydroxyisobutyryl-CoA hydrolase | H2O + (S)-3-Hydroxyisobutyryl-CoA -> CoA + H+ + 3-Hydroxy-2-methylpropanoate | cytosol | 3.1.2.4 | - | -
Acetolactate synthase | H+ + 2 Pyruvate -> (S)-2-Acetolactate + CO2 | cytosol | 2.2.1.6 | WP_004836636.1 or (WP_004836635.1 and WP_004836636.1) | -
Ketol-acid reductoisomerase (2,3-dihydroxy-3-methylbutanoate) | (R)-2,3-Dihydroxy-3-methylbutanoate + NADP+ <-> (S)-2-Acetolactate + H+ + NADPH | cytosol | 1.1.1.86 | WP_004836634.1 | -
Acyl CoA dehydrogenase  isobutyryl CoA | O2 + 2 Isobutyryl-CoA -> 2 H2O + 2 2-Methylprop-2-enoyl-CoA | cytosol | 1.3.99.2 | WP_004836922.1 | -
Dihydroxy-acid dehydratase (2,3-dihydroxy-3-methylbutanoate) | (R)-2,3-Dihydroxy-3-methylbutanoate -> 3-Methyl-2-oxobutanoate + H2O | cytosol | 4.2.1.9 | WP_004836633.1 | -
Valine transaminase | 2-Oxoglutarate + L-Valine <-> 3-Methyl-2-oxobutanoate + L-Glutamate | cytosol | 2.6.1.6 | WP_004836755.1 | -
Isoleucine transaminase | 2-Oxoglutarate + L-Isoleucine <-> (S)-3-Methyl-2-oxopentanoate + L-Glutamate | cytosol | 2.6.1.42 | WP_004836755.1 | -
Leucine transaminase | 2-Oxoglutarate + L-Leucine <-> 4-Methyl-2-oxopentanoate + L-Glutamate | cytosol | 2.6.1.67 | WP_004836755.1 | -
Leucine transaminase (irreversible) | 4-Methyl-2-oxopentanoate + L-Glutamate -> 2-Oxoglutarate + L-Leucine | cytosol | 2.6.1.67 | WP_004836771.1 | -
L-threonine deaminase | L-Threonine -> 2-Oxobutanoate + Ammonium | cytosol | 4.3.1.19 | WP_004835853.1 | -
2-aceto-2-hydroxybutanoate synthase | 2-Oxobutanoate + H+ + Pyruvate -> (S)-2-Aceto-2-hydroxybutanoate + CO2 | cytosol | 2.2.1.6 | WP_004836635.1 and WP_004836636.1 | -
Ketol-acid reductoisomerase (2-Acetolactate) | (S)-2-Aceto-2-hydroxybutanoate + H+ + NADPH <-> (R)-2,3-Dihydroxy-3-methylpentanoate + NADP+ | cytosol | 1.1.1.86 | WP_004836634.1 | -
Dihydroxy-acid dehydratase (2,3-dihydroxy-3-methylpentanoate) | (R)-2,3-Dihydroxy-3-methylpentanoate -> (S)-3-Methyl-2-oxopentanoate + H2O | cytosol | 4.2.1.9 | WP_004836633.1 | -

Genes: WP_004836635.1, WP_004836636.1, WP_004836922.1, WP_004836633.1, WP_004836755.1, WP_004836634.1, WP_004836771.1, WP_004835853.1

Subsystem: Valine, leucine, and isoleucine metabolism